De Novo Triacylglycerol Biosynthesis TG(i-20:0/i-18:0/18:0) (PW149619)

Organism: Mus musculus
Category: Metabolic
Propagated by homology from PW041444

Summary:
A triglyceride (TG, triacylglycerol, TAG, or triacylglyceride) is an ester derived from glycerol and three fatty acids. Triglycerides are the main constituents of body fat in humans and other animals, as well as vegetable fat. They are also present in the blood to enable the bidirectional transference of adipose fat and blood glucose from the liver, and are a major component of human skin oils. (Wikipedia) De novo biosynthesis of triglycerides is also known as the phosphatidic acid pathway, and it is mainly associated with the liver and adipose tissue. All membrane-localized enzymes are coloured dark green in the image. First, dihydroxyacetone phosphate (or glycerone phosphate) from glycolysis is used by the cytosolic enzyme glycerol-3-phosphate dehydrogenase [NAD(+)] to synthesize sn-glycerol 3-phosphate. Second, the mitochondrial outer membrane enzyme glycerol-3-phosphate acyltransferase esterifies an acyl-group to the sn-1 position of sn-glycerol 3-phosphate to form 1-acyl-sn-glycerol 3-phosphate (lysophosphatidic acid or LPA). The next three steps are localized to the endoplasmic reticulum membrane. The enzyme 1-acyl-sn-glycerol-3-phosphate acyltransferase converts LPA into phosphatidic acid (1,2-diacyl-sn-glycerol 3-phosphate) by esterifying an acyl-group to the sn-2 position of the glycerol backbone. Next, magnesium-dependent phosphatidate phosphatase catalyzes the conversion of phosphatidic acid into diacylglycerol. Last, the enzyme diacylglycerol O-acyltransferase synthesizes triacylglycerol from diacylglycerol and a fatty acyl-CoA.

Proteins:
Glycerol-3-phosphate dehydrogenase [NAD(+)], cytoplasmic (Gpd1, P13707)

Metabolites:
Coenzyme A; DG(i-20:0/i-18:0/0:0); Dihydroxyacetone phosphate; Glycerol 3-phosphate; Hydrogen Ion; Isoeicosanoyl-CoA; Isooctadecanoyl-CoA; LysoPA(i-20:0/0:0); NAD; NADH; PA(i-20:0/i-18:0); Phosphate; Stearoyl-CoA; TG(i-20:0/i-18:0/18:0); Water

Reactions among these elements:
1. Dihydroxyacetone phosphate + NADH => Glycerol 3-phosphate + NAD; enzyme: Glycerol-3-phosphate dehydrogenase [NAD(+)], cytoplasmic (Gpd1)
2. Isoeicosanoyl-CoA + Glycerol 3-phosphate => Coenzyme A + LysoPA(i-20:0/0:0); enzyme: Glycerol-3-phosphate acyltransferase (Gpam)
3. LysoPA(i-20:0/0:0) + Isooctadecanoyl-CoA => Coenzyme A + PA(i-20:0/i-18:0); enzyme: 1-Acyl-sn-glycerol-3-phosphate acyltransferase (Agpat2)
4. PA(i-20:0/i-18:0) + Water => DG(i-20:0/i-18:0/0:0) + Phosphate; enzyme: Phosphatidate phosphatase (Lpin1)
5. DG(i-20:0/i-18:0/0:0) + Stearoyl-CoA => TG(i-20:0/i-18:0/18:0) + Coenzyme A; enzyme: Diacylglycerol O-acyltransferase